One subsystem of AGORA 1.03 Bacteroides ureolyticus DSM 20703, a genome-scale metabolic model of Bacteroides ureolyticus DSM 20703: 4 reactions and 6 genes.

1. (5-Glutamyl)-peptide:amino-acid 5-glutamyltransferase
   L-3-Cyanoalanine + L-glutamate(1-) + H+ <=> gamma-Glutamyl-beta-cyanoalanine + H2O  (cytosol)
   Genes: g.29563.CDS.1696

2. (5-Glutamyl)-peptide:amino-acid 5-glutamyltransferase
   L-3-Cyanoalanine + L-glutamate(1-) + 2 H+ => gamma-Glutamyl-3-aminopropiononitrile + CO2 + H2O  (cytosol)
   Genes: g.29563.CDS.1696

3. Alanyl Aminopeptidase (Cys-Gly), EC 3.4.11.1, 3.4.11.2, 3.4.11.23
   L-cysteinylglycine + H2O => L-cysteine + Glycine  (cytosol)
   Genes: g.29563.CDS.798 or g.29563.CDS.1777 or g.29563.CDS.1124 or g.29563.CDS.1133 or g.29563.CDS.978

4. Gamma-glutamyltransferase
   L-cysteinylglycine + L-glutamate(1-) => Reduced glutathione + H2O  (cytosol)
   Genes: g.29563.CDS.1696

Subsystem: Glutathione metabolism